A KEGG organism pathway
Organism: Caballeronia sp. SBC2 (Prokaryotes > Bacteria > Betaproteobacteria > Caballeronia) (part 1 of 3)
Projected from a reference pathway through KEGG orthologs, so not all of it need apply to this organism.

[Reaction sequence 1]
(1) beta-D-Glucose 6-phosphate <=> D-Glucono-1,5-lactone 6-phosphate. beta-D-Glucose 6-phosphate + NADP+ <=> D-Glucono-1,5-lactone 6-phosphate + NADPH + H+ (R02736, EC 1.1.1.363, 1.1.1.49). Catalysed by glucose-6-phosphate 1-dehydrogenase: zwf_1 (SBC2_11160), zwf_2 (SBC2_63300), zwf2 (SBC2_65350), zwf_3 (SBC2_66860), zwf_4 (SBC2_72950), zwf_5 (SBC2_82160). Alternatively: beta-D-Glucose 6-phosphate + NAD+ <=> D-Glucono-1,5-lactone 6-phosphate + NADH + H+ (R10907, EC 1.1.1.363). Catalysed by glucose-6-phosphate 1-dehydrogenase: zwf_1, zwf_2, zwf2, zwf_3, zwf_4, zwf_5.
(2) D-Glucono-1,5-lactone 6-phosphate <=> 6-Phospho-D-gluconate. D-Glucono-1,5-lactone 6-phosphate + H2O <=> 6-Phospho-D-gluconate (R02035, EC 3.1.1.31). Catalysed by 6-phosphogluconolactonase: SBC2_11170; 6-phosphogluconolactonase: pgl_1 (SBC2_12110), pgl_2 (SBC2_18000), pgl_3 (SBC2_37760).
(3) 6-Phospho-D-gluconate <=> D-Ribulose 5-phosphate. 6-Phospho-D-gluconate + NADP+ <=> D-Ribulose 5-phosphate + CO2 + NADPH + H+ (R01528, EC 1.1.1.44). Catalysed by 6-phosphogluconate dehydrogenase: SBC2_16110, gnd (SBC2_68810). Alternatively: 6-Phospho-D-gluconate + NAD+ <=> D-Ribulose 5-phosphate + CO2 + NADH + H+ (R10221, EC 1.1.1.343). Catalysed by 6-phosphogluconate dehydrogenase: SBC2_16110, gnd.
(4) D-Ribulose 5-phosphate <=> D-Xylulose 5-phosphate (R01529, EC 5.1.3.1). Catalysed by ribulose-phosphate 3-epimerase: rpe (SBC2_31380).
(5) From the product of step 3: D-Ribulose 5-phosphate <=> D-Ribose 5-phosphate. D-Ribose 5-phosphate <=> D-Ribulose 5-phosphate (R01056, EC 5.3.1.6). Catalysed by ribose 5-phosphate isomerase A: rpiA (SBC2_21600).
(6) D-Ribose 5-phosphate + D-Xylulose 5-phosphate <=> Sedoheptulose 7-phosphate + D-Glyceraldehyde 3-phosphate. Sedoheptulose 7-phosphate + D-Glyceraldehyde 3-phosphate <=> D-Ribose 5-phosphate + D-Xylulose 5-phosphate (R01641, EC 2.2.1.1). Catalysed by transketolase: tktA_1 (SBC2_05140), tkt_1 (SBC2_16100), aptA (SBC2_61560), aptB (SBC2_61570), tktA_2 (SBC2_61610), tkt_2 (SBC2_71890).
(7) Sedoheptulose 7-phosphate + D-Glyceraldehyde 3-phosphate <=> D-Erythrose 4-phosphate + D-Fructose 6-phosphate (R08575, EC 2.2.1.2). Catalysed by transaldolase: tal_1 (SBC2_11960), tal_2 (SBC2_71880).
(8) D-Erythrose 4-phosphate + D-Xylulose 5-phosphate <=> D-Fructose 6-phosphate + D-Glyceraldehyde 3-phosphate. D-Fructose 6-phosphate + D-Glyceraldehyde 3-phosphate <=> D-Erythrose 4-phosphate + D-Xylulose 5-phosphate (R01067, EC 2.2.1.1). Catalysed by transketolase: tktA_1, tkt_1, aptA, aptB, tktA_2, tkt_2.
(9) D-Fructose 6-phosphate <=> alpha-D-Glucose 6-phosphate. alpha-D-Glucose 6-phosphate <=> D-Fructose 6-phosphate (R13199, EC 5.3.1.9). Catalysed by glucose-6-phosphate isomerase: pgi (SBC2_18450).
(10) alpha-D-Glucose 6-phosphate <=> beta-D-Glucose 6-phosphate (R02739, EC 5.3.1.9). Catalysed by glucose-6-phosphate isomerase: pgi.

[Reaction sequence 2]
(1) Benzoate <=> (1R,6S)-1,6-Dihydroxycyclohexa-2,4-diene-1-carboxylate. Benzoate + NADH + H+ + Oxygen <=> (1R,6S)-1,6-Dihydroxycyclohexa-2,4-diene-1-carboxylate + NAD+ (R05621, EC 1.14.12.10). Catalysed by benzoate/toluate 1,2-dioxygenase subunit alpha: cbdA (SBC2_79720); benzoate/toluate 1,2-dioxygenase subunit beta: cbdB (SBC2_79730); benzoate/toluate 1,2-dioxygenase reductase component: benC (SBC2_79740).
(2) (1R,6S)-1,6-Dihydroxycyclohexa-2,4-diene-1-carboxylate <=> Catechol. (1R,6S)-1,6-Dihydroxycyclohexa-2,4-diene-1-carboxylate + NAD+ <=> Catechol + NADH + CO2 + H+ (R00813, EC 1.3.1.25). Catalysed by dihydroxycyclohexadiene carboxylate dehydrogenase: SBC2_79750.
(3) New starting compound: Toluate <=> cis-1,2-Dihydroxy-4-methylcyclohexa-3,5-diene-1-carboxylate. Toluate + Oxygen + NADH + H+ <=> cis-1,2-Dihydroxy-4-methylcyclohexa-3,5-diene-1-carboxylate + NAD+ (R05290, EC 1.14.12.-). Catalysed by benzoate/toluate 1,2-dioxygenase subunit alpha: cbdA; benzoate/toluate 1,2-dioxygenase subunit beta: cbdB; benzoate/toluate 1,2-dioxygenase reductase component: benC.
(4) cis-1,2-Dihydroxy-4-methylcyclohexa-3,5-diene-1-carboxylate <=> 4-Methylcatechol. cis-1,2-Dihydroxy-4-methylcyclohexa-3,5-diene-1-carboxylate + NAD+ <=> 4-Methylcatechol + CO2 + NADH + H+ (R05292, EC 1.3.1.67). Catalysed by dihydroxycyclohexadiene carboxylate dehydrogenase: SBC2_79750.
(5) New starting compound: o-Toluate <=> 1,2-Dihydroxy-6-methylcyclohexa-3,5-dienecarboxylate. o-Toluate + Oxygen + NADH + H+ <=> 1,2-Dihydroxy-6-methylcyclohexa-3,5-dienecarboxylate + NAD+ (R05428, EC 1.14.12.-). Catalysed by benzoate/toluate 1,2-dioxygenase subunit alpha: cbdA; benzoate/toluate 1,2-dioxygenase subunit beta: cbdB; benzoate/toluate 1,2-dioxygenase reductase component: benC.
(6) 1,2-Dihydroxy-6-methylcyclohexa-3,5-dienecarboxylate <=> 2,3-Dihydroxytoluene. 1,2-Dihydroxy-6-methylcyclohexa-3,5-dienecarboxylate + NAD+ <=> 2,3-Dihydroxytoluene + NADH + CO2 + H+ (R05314, EC 1.3.1.68). Catalysed by dihydroxycyclohexadiene carboxylate dehydrogenase: SBC2_79750.
(7) New starting compound: m-Methylbenzoate <=> 1,6-Dihydroxy-5-methylcyclohexa-2,4-dienecarboxylate. m-Methylbenzoate + NADH + Oxygen + H+ <=> 1,6-Dihydroxy-5-methylcyclohexa-2,4-dienecarboxylate + NAD+ (R05665, EC 1.14.12.-). Catalysed by benzoate/toluate 1,2-dioxygenase subunit alpha: cbdA; benzoate/toluate 1,2-dioxygenase subunit beta: cbdB; benzoate/toluate 1,2-dioxygenase reductase component: benC.
(8) 1,6-Dihydroxy-5-methylcyclohexa-2,4-dienecarboxylate <=> 2,3-Dihydroxytoluene. 1,6-Dihydroxy-5-methylcyclohexa-2,4-dienecarboxylate + NAD+ <=> 2,3-Dihydroxytoluene + CO2 + NADH + H+ (R05309, EC 1.3.1.-). Catalysed by dihydroxycyclohexadiene carboxylate dehydrogenase: SBC2_79750.

[Reaction sequence 3]
(1) Oxaloacetate + Propanoyl-CoA <=> 2-Methylcitrate. 2-Methylcitrate + CoA <=> Propanoyl-CoA + Oxaloacetate + H2O (R00931, EC 2.3.3.5). Catalysed by 2-methylcitrate synthase: prpC_1 (SBC2_37200), prpC_3 (SBC2_55660).
(2) 2-Methylcitrate <=> 2-Methyl-trans-aconitate. 2-Methylcitrate <=> 2-Methyl-trans-aconitate + H2O (R11263, EC 4.2.1.117). Catalysed by 2-methylcitrate dehydratase (2-methyl-trans-aconitate forming): acnD (SBC2_37210).
(3) 2-Methyl-trans-aconitate <=> (Z)-But-2-ene-1,2,3-tricarboxylate (R11264, EC 5.3.3.-). Catalysed by 2-methylaconitate isomerase: prpF (SBC2_37220).
  Alternative to steps 2-3: 2-Methylcitrate <=> (Z)-But-2-ene-1,2,3-tricarboxylate. 2-Methylcitrate <=> (Z)-But-2-ene-1,2,3-tricarboxylate + H2O (R04424, EC 4.2.1.79). Catalysed by 2-methylcitrate dehydratase: prpD (SBC2_55640), prpD2 (SBC2_62760).
(4) (Z)-But-2-ene-1,2,3-tricarboxylate <=> (2S,3R)-3-Hydroxybutane-1,2,3-tricarboxylate. (2S,3R)-3-Hydroxybutane-1,2,3-tricarboxylate <=> (Z)-But-2-ene-1,2,3-tricarboxylate + H2O (R04425, EC 4.2.1.99). Catalysed by aconitate hydratase A / 2-methylisocitrate dehydratase: acnA_1 (SBC2_36960), acnA_2 (SBC2_55630), citB (SBC2_69270).
(5) (2S,3R)-3-Hydroxybutane-1,2,3-tricarboxylate <=> Succinate. (2S,3R)-3-Hydroxybutane-1,2,3-tricarboxylate <=> Pyruvate + Succinate (R00409, EC 4.1.3.30). Catalysed by isocitrate/methylisocitrate lyase: aceA (SBC2_14170); methylisocitrate lyase: prpB_2 (SBC2_37190).
(6) Succinate <=> Fumarate. Quinone + Succinate <=> Hydroquinone + Fumarate (R02164, EC 1.3.5.1). Catalysed by succinate dehydrogenase flavoprotein subunit: sdhA_2 (SBC2_55720), sdhA_3 (SBC2_62810), sdhA_4 (SBC2_75240), SBC2_75270; succinate dehydrogenase iron-sulfur subunit: sdhB_1 (SBC2_55730), sdhB_2 (SBC2_72520), sdhB_3 (SBC2_75250); succinate dehydrogenase cytochrome b subunit: sdhC_1 (SBC2_55700), sdhC_2 (SBC2_75220); succinate dehydrogenase membrane anchor subunit: sdhD_1 (SBC2_55710), sdhD_2 (SBC2_62800), sdhD_3 (SBC2_75230); succinate dehydrogenase flavoprotein subunit: frdA (SBC2_17480); succinate dehydrogenase iron-sulfur subunit: frdB (SBC2_17430); succinate dehydrogenase subunit C: SBC2_17440; succinate dehydrogenase subunit D: SBC2_17450.
(7) Fumarate <=> (S)-Malate. (S)-Malate <=> Fumarate + H2O (R01082, EC 4.2.1.2). Catalysed by fumarate hydratase, class I: fumB (SBC2_23640); fumarate hydratase subunit alpha: ttdA (SBC2_17460); fumarate hydratase, class II: fumC (SBC2_26380).
(8) (S)-Malate <=> Oxaloacetate. (S)-Malate + NAD+ <=> Oxaloacetate + NADH + H+ (R00342, EC 1.1.1.37). Catalysed by malate dehydrogenase: mdh (SBC2_55680).

[Reaction sequence 4]
(1) Nicotinate <=> 6-Hydroxynicotinate. Nicotinate + H2O + 2 Ferricytochrome <=> 6-Hydroxynicotinate + 2 Ferrocytochrome + 2 H+ (R09473, EC 1.17.2.1). Catalysed by nicotinate dehydrogenase subunit A: nicA_1 (SBC2_37450), nicA_2 (SBC2_46130); nicotinate dehydrogenase subunit B: nicB_1 (SBC2_37440), nicB_2 (SBC2_37530), nicB_3 (SBC2_46120).
(2) 6-Hydroxynicotinate <=> 2,5-Dihydroxypyridine. 6-Hydroxynicotinate + NADH + Oxygen + H+ <=> 2,5-Dihydroxypyridine + NAD+ + CO2 + H2O (R08764, EC 1.14.13.114). Catalysed by 6-hydroxynicotinate 3-monooxygenase: nicC_1 (SBC2_37460).
(3) 2,5-Dihydroxypyridine <=> N-Formylmaleamic acid. 2,5-Dihydroxypyridine + Oxygen <=> N-Formylmaleamic acid (R09125, EC 1.13.11.9). Catalysed by 2,5-dihydroxypyridine 5,6-dioxygenase: nicX_1 (SBC2_37490), nicX_2 (SBC2_53530).
(4) N-Formylmaleamic acid <=> Maleamate. N-Formylmaleamic acid + H2O <=> Maleamate + Formate (R09126, EC 3.5.1.106). Catalysed by N-formylmaleamate deformylase: nicD_1 (SBC2_37480), nicD_2 (SBC2_53540).
(5) Maleamate <=> Maleic acid. Maleic acid + Ammonia <=> Maleamate + H2O (R03540, EC 3.5.1.107). Catalysed by maleamate amidohydrolase: nicF_1 (SBC2_37500), nicF_2 (SBC2_53520), SBC2_77880.
(6) Maleic acid <=> Fumarate (R01087, EC 5.2.1.1). Catalysed by maleate isomerase: maiA_1 (SBC2_09110), maiA_2 (SBC2_22680), maiA_3 (SBC2_37470), maiA_4 (SBC2_53550), maiA_5 (SBC2_63380).

[Reaction sequence 5]
(1) beta-D-Glucose 6-phosphate <=> D-Glucono-1,5-lactone 6-phosphate. Reaction R02736 (zwf_1, zwf_2, zwf2, zwf_3, zwf_4, zwf_5), as in step 1 of reaction sequence 1.
(2) D-Glucono-1,5-lactone 6-phosphate <=> 6-Phospho-D-gluconate. Reaction R02035 (SBC2_11170, pgl_1, pgl_2, pgl_3), as in step 2 of reaction sequence 1.
(3) 6-Phospho-D-gluconate <=> 2-Dehydro-3-deoxy-6-phospho-D-gluconate. 6-Phospho-D-gluconate <=> 2-Dehydro-3-deoxy-6-phospho-D-gluconate + H2O (R02036, EC 4.2.1.12). Catalysed by phosphogluconate dehydratase: edd (SBC2_05330).
(4) 2-Dehydro-3-deoxy-6-phospho-D-gluconate <=> D-Glyceraldehyde 3-phosphate + Pyruvate (R05605, EC 4.1.2.14). Catalysed by 2-dehydro-3-deoxyphosphogluconate aldolase / (4S)-4-hydroxy-2-oxoglutarate aldolase: eda (SBC2_05340).

[Reaction sequence 6]
(1) Sulfate <=> Adenylyl sulfate. ATP + Sulfate <=> Diphosphate + Adenylyl sulfate (R00529, EC 2.7.7.4). Catalysed by sulfate adenylyltransferase subunit 1: cysN (SBC2_07990); sulfate adenylyltransferase subunit 2: cysD (SBC2_07980).
(2) Adenylyl sulfate <=> 3'-Phosphoadenylyl sulfate. ATP + Adenylyl sulfate <=> ADP + 3'-Phosphoadenylyl sulfate (R00509, EC 2.7.1.25). Catalysed by adenylylsulfate kinase: cysC_1 (SBC2_29030), cysC_2 (SBC2_50310), cysC_3 (SBC2_63120).
(3) 3'-Phosphoadenylyl sulfate <=> Sulfite. Thioredoxin + 3'-Phosphoadenylyl sulfate <=> Thioredoxin disulfide + Sulfite + Adenosine 3',5'-bisphosphate (R02021, EC 1.8.4.8). Catalysed by phosphoadenosine phosphosulfate reductase: cysH (SBC2_07970).
(4) Sulfite <=> Hydrogen sulfide. Hydrogen sulfide + 3 NADP+ + 3 H2O <=> Sulfite + 3 NADPH + 3 H+ (R00858, EC 1.8.1.2). Catalysed by sulfite reductase (NADPH) flavoprotein alpha-component: napA_2 (SBC2_68200); sulfite reductase (NADPH) hemoprotein beta-component: sir_1 (SBC2_07950).

[Reaction sequence 7]
(1) Catechol <=> cis,cis-Muconate. Catechol + Oxygen <=> cis,cis-Muconate (R00817, EC 1.13.11.1). Catalysed by catechol 1,2-dioxygenase: catA2 (SBC2_53990), clcA_2 (SBC2_78300), catA1 (SBC2_79710).
(2) cis,cis-Muconate <=> (S)-5-Oxo-2,5-dihydrofuran-2-acetate (R06989, EC 5.5.1.1). Catalysed by muconate cycloisomerase: catB_1 (SBC2_54000), catB_2 (SBC2_78320), catB_3 (SBC2_79690).
(3) (S)-5-Oxo-2,5-dihydrofuran-2-acetate <=> 2-Oxo-2,3-dihydrofuran-5-acetate (R06990, EC 5.3.3.4). Catalysed by muconolactone D-isomerase: catC (SBC2_57760).
(4) 2-Oxo-2,3-dihydrofuran-5-acetate <=> 3-Oxoadipate. 2-Oxo-2,3-dihydrofuran-5-acetate + H2O <=> 3-Oxoadipate (R02991, EC 3.1.1.24). Catalysed by 3-oxoadipate enol-lactonase: catD_1 (SBC2_22510), catD_2 (SBC2_45610).

[Reaction sequence 8]
(1) Ectoine <=> N(alpha)-Acetyl-L-2,4-diaminobutyrate. Ectoine + H2O <=> N(alpha)-Acetyl-L-2,4-diaminobutyrate (R09800, EC 3.5.4.44). Catalysed by ectoine hydrolase: doeA (SBC2_38090).
(2) N(alpha)-Acetyl-L-2,4-diaminobutyrate <=> L-2,4-Diaminobutanoate. N(alpha)-Acetyl-L-2,4-diaminobutyrate + H2O <=> L-2,4-Diaminobutanoate + Acetate (R09801, EC 3.5.1.125). Catalysed by N2-acetyl-L-2,4-diaminobutanoate deacetylase: doeB (SBC2_38080).
(3) L-2,4-Diaminobutanoate <=> L-Aspartate 4-semialdehyde. L-Glutamate + L-Aspartate 4-semialdehyde <=> 2-Oxoglutarate + L-2,4-Diaminobutanoate (R06977, EC 2.6.1.76). Catalysed by L-2,4-diaminobutyrate transaminase: spuC_2 (SBC2_38050), spuC_5 (SBC2_69610).
(4) L-Aspartate 4-semialdehyde <=> L-Aspartate. L-Aspartate 4-semialdehyde + NAD+ + H2O <=> L-Aspartate + NADH + H+ (R09805, EC 1.2.1.-). Catalysed by aspartate-semialdehyde dehydrogenase: gabD_2 (SBC2_38060).

[Reaction sequence 9]
(1) Nitrate => Nitrite. Nitrite + Acceptor + H2O <=> Nitrate + Reduced acceptor (R00798, EC 1.7.99.-). Catalysed by nitrate reductase / nitrite oxidoreductase, alpha subunit: narG_1 (SBC2_65100), narG_2 (SBC2_72750); nitrate reductase / nitrite oxidoreductase, beta subunit: narH_1 (SBC2_65110), narH_2 (SBC2_72740); assimilatory nitrate reductase catalytic subunit: nasA_4 (SBC2_72900); nitrate reductase gamma subunit: narI_1 (SBC2_65130), narI_2 (SBC2_72720); nitrate reductase (cytochrome): napA_1 (SBC2_23510); nitrate reductase (cytochrome), electron transfer subunit: napB (SBC2_23500). Alternatively: Nitrate + Hydroquinone <=> Nitrite + Quinone + H2O (R09497, EC 1.7.5.1). Catalysed by nitrate reductase / nitrite oxidoreductase, alpha subunit: narG_1, narG_2; nitrate reductase / nitrite oxidoreductase, beta subunit: narH_1, narH_2; nitrate reductase gamma subunit: narI_1, narI_2. Alternatively: 2 Ferrocytochrome + Nitrate <=> 2 Ferricytochrome + Nitrite + H2O (R03071, EC 1.9.6.1). Catalysed by nitrate reductase (cytochrome): napA_1.
(2) Nitrite <=> Ammonia. Ammonia + 3 NAD+ + 2 H2O <=> Nitrite + 3 NADH + 3 H+ (R00787, EC 1.7.1.15, 1.7.1.4). Catalysed by nitrite reductase (NADH) large subunit: nasD_1 (SBC2_68220), nasD_2 (SBC2_72870); nitrite reductase (NADH) small subunit: nirD_1 (SBC2_68210), nirD_2 (SBC2_72880); nitrite reductase [NAD(P)H] large subunit: nasD_3 (SBC2_72890).

[Reaction sequence 10]
(1) Acetyl-CoA <=> Acetyl phosphate. Acetyl-CoA + Orthophosphate <=> CoA + Acetyl phosphate (R00230, EC 2.3.1.8). Catalysed by phosphate acetyltransferase: eutD (SBC2_17360); phosphate acetyltransferase: pta (SBC2_35130).
(2) Acetyl phosphate <=> Acetate. ATP + Acetate <=> ADP + Acetyl phosphate (R00315, EC 2.7.2.1). Catalysed by acetate kinase: ackA_1 (SBC2_66330), ackA_2 (SBC2_80660).

[Reaction sequence 11 (genes listed for only part of it)]
(1) CO2 + D-Ribulose 1,5-bisphosphate <=> 3-Phospho-D-glycerate. Reaction R00024. No gene is listed for this step.
(2) 3-Phospho-D-glycerate <=> 3-Phospho-D-glyceroyl phosphate. ATP + 3-Phospho-D-glycerate <=> ADP + 3-Phospho-D-glyceroyl phosphate (R01512, EC 2.7.2.3). Catalysed by phosphoglycerate kinase: pgk (SBC2_06460).
(3) 3-Phospho-D-glyceroyl phosphate <=> D-Glyceraldehyde 3-phosphate. D-Glyceraldehyde 3-phosphate + Orthophosphate + NAD+ <=> 3-Phospho-D-glyceroyl phosphate + NADH + H+ (R01061, EC 1.2.1.12). Catalysed by glyceraldehyde 3-phosphate dehydrogenase (phosphorylating): gapA (SBC2_05150).
(4) D-Glyceraldehyde 3-phosphate <=> Glycerone phosphate (R01015, EC 5.3.1.1). Catalysed by triosephosphate isomerase (TIM): tpiA (SBC2_24420).
(5) D-Glyceraldehyde 3-phosphate + Glycerone phosphate <=> D-Fructose 1,6-bisphosphate. D-Fructose 1,6-bisphosphate <=> Glycerone phosphate + D-Glyceraldehyde 3-phosphate (R01068, EC 4.1.2.13). Catalysed by fructose-bisphosphate aldolase, class I: fda (SBC2_69490).
(6) D-Fructose 1,6-bisphosphate <=> D-Fructose 6-phosphate. D-Fructose 1,6-bisphosphate + H2O <=> D-Fructose 6-phosphate + Orthophosphate (R00762, EC 3.1.3.11). Catalysed by fructose-1,6-bisphosphatase I: fbp_1 (SBC2_10600).
(7) D-Fructose 6-phosphate + D-Glyceraldehyde 3-phosphate <=> D-Erythrose 4-phosphate + D-Xylulose 5-phosphate. Reaction R01067 (tktA_1, tkt_1, aptA, aptB, tktA_2, tkt_2), as in step 8 of reaction sequence 1.
(8) D-Erythrose 4-phosphate + Glycerone phosphate <=> Sedoheptulose 1,7-bisphosphate. Sedoheptulose 1,7-bisphosphate <=> Glycerone phosphate + D-Erythrose 4-phosphate (R01829, EC 4.1.2.13). Catalysed by fructose-bisphosphate aldolase, class I: fda.
(9) From the product of step 7: D-Erythrose 4-phosphate + D-Fructose 6-phosphate <=> Sedoheptulose 7-phosphate + D-Glyceraldehyde 3-phosphate. Reaction R08575 (tal_1, tal_2), as in step 7 of reaction sequence 1.
(10) From the product of step 8: Sedoheptulose 1,7-bisphosphate <=> Sedoheptulose 7-phosphate. Reaction R01845. No gene is listed for this step.
(11) Sedoheptulose 7-phosphate + D-Glyceraldehyde 3-phosphate <=> D-Ribose 5-phosphate + D-Xylulose 5-phosphate. Reaction R01641 (tktA_1, tkt_1, aptA, aptB, tktA_2, tkt_2), as in step 6 of reaction sequence 1.
(12) D-Ribose 5-phosphate <=> D-Ribulose 5-phosphate. Reaction R01056 (rpiA), as in step 5 of reaction sequence 1.
(13) From the product of step 11: D-Xylulose 5-phosphate <=> D-Ribulose 5-phosphate. Reaction R01529 (rpe), as in step 4 of reaction sequence 1.
(14) D-Ribulose 5-phosphate <=> D-Ribulose 1,5-bisphosphate. Reaction R01523. No gene is listed for this step.

[Reaction sequence 12 (genes listed for only part of it)]
(1) Catechol <=> 2-Hydroxymuconate semialdehyde. Reaction R00816. No gene is listed for this step.
(2) 2-Hydroxymuconate semialdehyde <=> 2-Hydroxymuconate. Reaction R02762. No gene is listed for this step.
(3) 2-Hydroxymuconate <=> gamma-Oxalocrotonate (R03966, EC 5.3.2.6). Catalysed by 4-oxalocrotonate tautomerase: SBC2_39170, ywhB (SBC2_49110), SBC2_61010, SBC2_62720, SBC2_62770, SBC2_62780.
(4) gamma-Oxalocrotonate <=> 2-Hydroxy-2,4-pentadienoate. gamma-Oxalocrotonate <=> 2-Hydroxy-2,4-pentadienoate + CO2 (R02602, EC 4.1.1.77). Catalysed by 2-oxo-3-hexenedioate decarboxylase: amnE (SBC2_61030).
(5) 2-Hydroxy-2,4-pentadienoate <=> 4-Hydroxy-2-oxopentanoate. 2-Hydroxy-2,4-pentadienoate + H2O <=> 4-Hydroxy-2-oxopentanoate (R02601, EC 4.2.1.80). Catalysed by 2-keto-4-pentenoate hydratase: mhpD (SBC2_18860), amnF (SBC2_61020); 2-oxopent-4-enoate/cis-2-oxohex-4-enoate hydratase: tesE (SBC2_49020).
(6) 4-Hydroxy-2-oxopentanoate <=> Pyruvate + Acetaldehyde. Acetaldehyde + Pyruvate <=> 4-Hydroxy-2-oxopentanoate (R00750, EC 4.1.3.39). Catalysed by 4-hydroxy-2-oxovalerate/4-hydroxy-2-oxohexanoate aldolase: bphI (SBC2_49000).
(7) Acetaldehyde <=> Acetyl-CoA. Acetaldehyde + CoA + NAD+ <=> Acetyl-CoA + NADH + H+ (R00228, EC 1.2.1.10). Catalysed by acetaldehyde/propanal dehydrogenase: bphJ (SBC2_49010).
(8) New starting compound: 4-Methylcatechol <=> 2-Hydroxy-5-methyl-cis,cis-muconic semialdehyde. Reaction R05295. No gene is listed for this step.
(9) 2-Hydroxy-5-methyl-cis,cis-muconic semialdehyde <=> 2-Hydroxy-5-methyl-cis,cis-muconate. Reaction R05353. No gene is listed for this step.
(10) 2-Hydroxy-5-methyl-cis,cis-muconate <=> 2-Oxo-5-methyl-cis-muconate (R05389, EC 5.3.2.6). Catalysed by 4-oxalocrotonate tautomerase: SBC2_39170, ywhB, SBC2_61010, SBC2_62720, SBC2_62770, SBC2_62780.
(11) 2-Oxo-5-methyl-cis-muconate <=> 2-Hydroxy-cis-hex-2,4-dienoate. 2-Oxo-5-methyl-cis-muconate <=> 2-Hydroxy-cis-hex-2,4-dienoate + CO2 (R05374, EC 4.1.1.77). Catalysed by 2-oxo-3-hexenedioate decarboxylase: amnE.
(12) 2-Hydroxy-cis-hex-2,4-dienoate <=> 4-Hydroxy-2-oxohexanoic acid. 2-Hydroxy-cis-hex-2,4-dienoate + H2O <=> 4-Hydroxy-2-oxohexanoic acid (R05864, EC 4.2.1.132). Catalysed by 2-oxopent-4-enoate/cis-2-oxohex-4-enoate hydratase: tesE.
(13) 4-Hydroxy-2-oxohexanoic acid <=> Pyruvate + Propanal. Propanal + Pyruvate <=> 4-Hydroxy-2-oxohexanoic acid (R05298, EC 4.1.3.43). Catalysed by 4-hydroxy-2-oxovalerate/4-hydroxy-2-oxohexanoate aldolase: bphI.
(14) Propanal <=> Propanoyl-CoA. Propanal + NAD+ + CoA <=> Propanoyl-CoA + NADH + H+ (R09097, EC 1.2.1.87). Catalysed by acetaldehyde/propanal dehydrogenase: bphJ.

[Reaction sequence 13 (genes listed for only part of it)]
(1) Acetyl-CoA <=> Pyruvate. Reaction R01196 or R10866. No gene is listed for this step.
(2) Pyruvate <=> Phosphoenolpyruvate. ATP + Pyruvate + H2O <=> AMP + Phosphoenolpyruvate + Orthophosphate (R00199, EC 2.7.9.2). Catalysed by pyruvate, water dikinase: ppsA (SBC2_14680).
(3) Phosphoenolpyruvate <=> Oxaloacetate. Orthophosphate + Oxaloacetate <=> H2O + Phosphoenolpyruvate + CO2 (R00345, EC 4.1.1.31). Catalysed by phosphoenolpyruvate carboxylase: ppc (SBC2_08480).
(4) Oxaloacetate <=> (S)-Malate. Reaction R00342 (mdh), as in step 8 of reaction sequence 3.
(5) (S)-Malate <=> Fumarate. Reaction R01082 (fumB, ttdA, fumC), as in step 7 of reaction sequence 3.
(6) Fumarate <=> Succinate. Reaction R02164 (sdhA_2, sdhA_3, sdhA_4, SBC2_75270, sdhB_1, sdhB_2, sdhB_3, sdhC_1, sdhC_2, sdhD_1, sdhD_2, sdhD_3, frdA, frdB, SBC2_17440, SBC2_17450), as in step 6 of reaction sequence 3.
(7) Succinate <=> Succinyl-CoA. ATP + Succinate + CoA <=> ADP + Orthophosphate + Succinyl-CoA (R00405, EC 6.2.1.5). Catalysed by succinyl-CoA synthetase alpha subunit: sucD_1 (SBC2_06330); succinyl-CoA synthetase beta subunit: sucC (SBC2_06320).
(8) Succinyl-CoA <=> 2-Oxoglutarate. Reaction R01197. No gene is listed for this step.
(9) 2-Oxoglutarate <=> Isocitrate. Isocitrate + NADP+ <=> 2-Oxoglutarate + CO2 + NADPH + H+ (R00267, EC 1.1.1.42). Catalysed by isocitrate dehydrogenase: icd_1 (SBC2_07250), icd_2 (SBC2_46210).
(10) Isocitrate <=> cis-Aconitate. Isocitrate <=> cis-Aconitate + H2O (R01900, EC 4.2.1.3). Catalysed by aconitate hydratase: acnA_1, acnA_2, citB.
(11) cis-Aconitate <=> Citrate. Citrate <=> cis-Aconitate + H2O (R01325, EC 4.2.1.3). Catalysed by aconitate hydratase: acnA_1, acnA_2, citB.
(12) Citrate <=> (3S)-Citryl-CoA. Reaction R01322. No gene is listed for this step.
(13) (3S)-Citryl-CoA <=> Oxaloacetate + Acetyl-CoA. Reaction R00354. No gene is listed for this step.

[Reaction sequence 14 (genes listed for only part of it)]
(1) Glycine <=> L-Serine. 5,10-Methylenetetrahydrofolate + Glycine + H2O <=> Tetrahydrofolate + L-Serine (R00945, EC 2.1.2.1). Catalysed by glycine hydroxymethyltransferase: glyA_1 (SBC2_29960), glyA_2 (SBC2_54600), glyA2 (SBC2_55220).
(2) L-Serine <=> Hydroxypyruvate. L-Serine + Glyoxylate <=> Hydroxypyruvate + Glycine (R00588, EC 2.6.1.45). Catalysed by alanine-glyoxylate transaminase / serine-glyoxylate transaminase / serine-pyruvate transaminase: sgaA_1 (SBC2_42160), sgaA_2 (SBC2_69730).
(3) Hydroxypyruvate <=> D-Glycerate. D-Glycerate + NAD+ <=> Hydroxypyruvate + NADH + H+ (R01388, EC 1.1.1.81). Catalysed by glyoxylate/hydroxypyruvate/2-ketogluconate reductase: ghrB_2 (SBC2_20210), ghrB_3 (SBC2_26130), ghrB_4 (SBC2_62050); glyoxylate/hydroxypyruvate reductase: ghrA_1 (SBC2_01690), ghrA_2 (SBC2_49780), ghrA_3 (SBC2_49940).
(4) D-Glycerate <=> 2-Phospho-D-glycerate. D-Glycerate + ATP <=> 2-Phospho-D-glycerate + ADP (R08572, EC 2.7.1.165). Catalysed by glycerate 2-kinase: SBC2_16840.
(5) 2-Phospho-D-glycerate <=> Phosphoenolpyruvate. 2-Phospho-D-glycerate <=> Phosphoenolpyruvate + H2O (R00658, EC 4.2.1.11). Catalysed by enolase 1/2/3: eno (SBC2_13490).
(6) Phosphoenolpyruvate <=> Oxaloacetate. Reaction R00345 (ppc), as in step 3 of reaction sequence 13.
(7) Oxaloacetate <=> (S)-Malate. Reaction R00342 (mdh), as in step 8 of reaction sequence 3.
(8) (S)-Malate <=> L-Malyl-CoA. Reaction R01256. No gene is listed for this step.
(9) L-Malyl-CoA <=> Glyoxylate. Reaction R00473. No gene is listed for this step.
(10) Glyoxylate <=> Glycine. Reaction R00588 (sgaA_1, sgaA_2), as in step 2 of reaction sequence 14.

[Reaction sequence 15 (genes listed for only part of it)]
(1) Phenylacetic acid <=> Phenylacetyl-CoA. ATP + Phenylacetic acid + CoA <=> AMP + Diphosphate + Phenylacetyl-CoA (R02539, EC 6.2.1.30). Catalysed by phenylacetate-CoA ligase: paaK (SBC2_31350).
(2) Phenylacetyl-CoA <=> 2-(1,2-Epoxy-1,2-dihydrophenyl)acetyl-CoA. Phenylacetyl-CoA + Oxygen + NADPH + H+ <=> 2-(1,2-Epoxy-1,2-dihydrophenyl)acetyl-CoA + H2O + NADP+ (R09838, EC 1.14.13.149). Catalysed by ring-1,2-phenylacetyl-CoA epoxidase subunit PaaA: paaA (SBC2_33120); ring-1,2-phenylacetyl-CoA epoxidase subunit PaaB: paaB (SBC2_33130); ring-1,2-phenylacetyl-CoA epoxidase subunit PaaC: paaC (SBC2_33140); ring-1,2-phenylacetyl-CoA epoxidase subunit PaaD: paaD (SBC2_33150); ring-1,2-phenylacetyl-CoA epoxidase subunit PaaE: paaE (SBC2_33160).
(3) 2-(1,2-Epoxy-1,2-dihydrophenyl)acetyl-CoA <=> 2-Oxepin-2(3H)-ylideneacetyl-CoA (R09837, EC 5.3.3.18). Catalysed by 2-(1,2-epoxy-1,2-dihydrophenyl)acetyl-CoA isomerase: paaG_1 (SBC2_31330), SBC2_48690.
(4) 2-Oxepin-2(3H)-ylideneacetyl-CoA <=> 3-Oxo-5,6-dehydrosuberyl-CoA semialdehyde. Reaction R09836. No gene is listed for this step.
(5) 3-Oxo-5,6-dehydrosuberyl-CoA semialdehyde <=> 3-Oxo-5,6-dehydrosuberyl-CoA. Reaction R09820. No gene is listed for this step.
(6) 3-Oxo-5,6-dehydrosuberyl-CoA <=> 5-Carboxy-2-pentenoyl-CoA. 3-Oxo-5,6-dehydrosuberyl-CoA + CoA <=> 5-Carboxy-2-pentenoyl-CoA + Acetyl-CoA (R09839, EC 2.3.1.223). Catalysed by 2-(1,2-epoxy-1,2-dihydrophenyl)acetyl-CoA isomerase: paaG_1, SBC2_48690.
(7) 5-Carboxy-2-pentenoyl-CoA <=> (3S)-3-Hydroxyadipyl-CoA. 5-Carboxy-2-pentenoyl-CoA + H2O <=> (3S)-3-Hydroxyadipyl-CoA (R06942, EC 4.2.1.17). Catalysed by enoyl-CoA hydratase: echA8_1 (SBC2_31310).
(8) (3S)-3-Hydroxyadipyl-CoA <=> 3-Oxoadipyl-CoA. (3S)-3-Hydroxyadipyl-CoA + NAD+ <=> 3-Oxoadipyl-CoA + NADH + H+ (R06941, EC 1.1.1.157). Catalysed by 3-hydroxybutyryl-CoA dehydrogenase: paaH (SBC2_24130), hbd (SBC2_55000).
(9) 3-Oxoadipyl-CoA <=> Succinyl-CoA. Succinyl-CoA + Acetyl-CoA <=> CoA + 3-Oxoadipyl-CoA (R00829, EC 2.3.1.16, 2.3.1.174). Catalysed by acetyl-CoA acyltransferase: fadA_2 (SBC2_18570), pcaF_2 (SBC2_48890), fadA_3 (SBC2_48950), fadA_1 (SBC2_03880); 3-oxoadipyl-CoA thiolase: pcaF_1 (SBC2_22530).

[Reaction sequence 16 (genes listed for only part of it)]
(1) D-Galacturonate <=> D-Tagaturonate. Reaction R01983. No gene is listed for this step.
(2) D-Tagaturonate <=> D-Altronate. D-Altronate + NAD+ <=> D-Tagaturonate + NADH + H+ (R02555, EC 1.1.1.58). Catalysed by tagaturonate reductase: uxaB (SBC2_31760).
(3) D-Altronate <=> 2-Dehydro-3-deoxy-D-gluconate. D-Altronate <=> 2-Dehydro-3-deoxy-D-gluconate + H2O (R01540, EC 4.2.1.7). Catalysed by altronate dehydratase large subunit: suyB_2 (SBC2_54820).
(4) 2-Dehydro-3-deoxy-D-gluconate <=> 2-Dehydro-3-deoxy-6-phospho-D-gluconate. ATP + 2-Dehydro-3-deoxy-D-gluconate <=> ADP + 2-Dehydro-3-deoxy-6-phospho-D-gluconate (R01541, EC 2.7.1.45). Catalysed by 2-dehydro-3-deoxygluconokinase: kdgK (SBC2_20230).
(5) 2-Dehydro-3-deoxy-6-phospho-D-gluconate <=> Pyruvate + D-Glyceraldehyde 3-phosphate. Reaction R05605 (eda), as in step 4 of reaction sequence 5.

[Reaction sequence 17 (genes listed for only part of it)]
(1) S,S-Dimethyl-beta-propiothetin <=> 3-(Methylthio)propanoate. Reaction R10333. No gene is listed for this step.
(2) 3-(Methylthio)propanoate <=> 3-(Methylthio)propanoyl-CoA. ATP + 3-(Methylthio)propanoate + CoA <=> AMP + Diphosphate + 3-(Methylthio)propanoyl-CoA (R10820, EC 6.2.1.44). Catalysed by 3-(methylthio)propionyl---CoA ligase: dmdB_1 (SBC2_18540), SBC2_46610, dmdB_2 (SBC2_52100), dmdB_3 (SBC2_69820).
(3) 3-(Methylthio)propanoyl-CoA <=> 3-(Methylthio)acryloyl-CoA. 3-(Methylthio)propanoyl-CoA + Acceptor <=> 3-(Methylthio)acryloyl-CoA + Reduced acceptor (R11130, EC 1.3.99.41). Catalysed by 3-(methylsulfanyl)propanoyl-CoA dehydrogenase: dmdC_1 (SBC2_03860), dmdC_2 (SBC2_14780), dmdC_3 (SBC2_26680).
(4) 3-(Methylthio)acryloyl-CoA <=> Methanethiol + Acetaldehyde. Reaction R10936. No gene is listed for this step.

[Further reactions]
  Acetyl-CoA <=> Malonyl-CoA. ATP + Acetyl-CoA + HCO3- <=> ADP + Orthophosphate + Malonyl-CoA (R00742, EC 6.4.1.2). Catalysed by acetyl-CoA carboxylase, biotin carboxylase subunit: accC (SBC2_30480); acetyl-CoA carboxylase carboxyl transferase subunit alpha: accA (SBC2_13820); acetyl-CoA carboxylase carboxyl transferase subunit beta: accD (SBC2_56350); acetyl-CoA carboxylase biotin carboxyl carrier protein: accB (SBC2_30470).
  3-Hydroxypropionyl-CoA <=> Propenoyl-CoA. 3-Hydroxypropionyl-CoA <=> Propenoyl-CoA + H2O (R03045, EC 4.2.1.17). Catalysed by enoyl-CoA hydratase: echA8_1.
  Propenoyl-CoA <=> Propanoyl-CoA. Propanoyl-CoA + NADP+ <=> Propenoyl-CoA + NADPH + H+ (R00919, EC 1.3.1.-). Catalysed by acrylyl-CoA reductase (NADPH): acuI_1 (SBC2_85490), acuI_2 (SBC2_85540).
  3-Methylfumaryl-CoA <=> (3S)-Citramalyl-CoA. 3-Methylfumaryl-CoA + H2O <=> (3S)-Citramalyl-CoA (R09282, EC 4.2.1.153). Catalysed by 3-methylfumaryl-CoA hydratase: meh (SBC2_19170).
  Crotonoyl-CoA <=> (S)-3-Hydroxybutanoyl-CoA. (S)-3-Hydroxybutanoyl-CoA <=> Crotonoyl-CoA + H2O (R03026, EC 4.2.1.17). Catalysed by enoyl-CoA hydratase: echA8_1.
  (S)-3-Hydroxybutanoyl-CoA <=> Acetoacetyl-CoA. (S)-3-Hydroxybutanoyl-CoA + NAD+ <=> Acetoacetyl-CoA + NADH + H+ (R01975, EC 1.1.1.35). Catalysed by 3-hydroxyacyl-CoA dehydrogenase: fadN (SBC2_03870), fadB (SBC2_18550).
  Acetoacetyl-CoA <=> Acetyl-CoA. 2 Acetyl-CoA <=> CoA + Acetoacetyl-CoA (R00238, EC 2.3.1.16, 2.3.1.9). Catalysed by acetyl-CoA C-acetyltransferase: thlA_1 (SBC2_01850), bktB_1 (SBC2_09090), fadA_2, bktB_2 (SBC2_20660), phaA (SBC2_20710), fadI (SBC2_21980), pcaF_2, fadA_3, bktB_3 (SBC2_52180), thlA_2 (SBC2_68930); acetyl-CoA acyltransferase: fadA_2, pcaF_2, fadA_3, fadA_1.
  Acetoacetyl-CoA <=> (R)-3-Hydroxybutanoyl-CoA. (R)-3-Hydroxybutanoyl-CoA + NADP+ <=> Acetoacetyl-CoA + NADPH + H+ (R01977, EC 1.1.1.36). Catalysed by acetoacetyl-CoA reductase: phaB_1 (SBC2_20700), phaB_2 (SBC2_79570).
  Oxaloacetate + Acetyl-CoA <=> Citrate. Citrate + CoA <=> Acetyl-CoA + H2O + Oxaloacetate (R00351, EC 2.3.3.1, 2.3.3.5). Catalysed by citrate synthase: SBC2_42110, gltA (SBC2_55750), citA_2 (SBC2_61520), SBC2_79020; 2-methylcitrate synthase: prpC_1, prpC_3.
  Isocitrate <=> Oxalosuccinate. Isocitrate + NADP+ <=> Oxalosuccinate + NADPH + H+ (R01899, EC 1.1.1.42). Catalysed by isocitrate dehydrogenase: icd_1, icd_2.
  Oxalosuccinate <=> 2-Oxoglutarate. Oxalosuccinate <=> 2-Oxoglutarate + CO2 (R00268, EC 1.1.1.42). Catalysed by isocitrate dehydrogenase: icd_1, icd_2.
  2-Oxoglutarate <=> L-Glutamate. L-Glutamate + NADP+ + H2O <=> 2-Oxoglutarate + Ammonia + NADPH + H+ (R00248, EC 1.4.1.13, 1.4.1.3). Catalysed by glutamate dehydrogenase (NAD(P)+): gdhA (SBC2_04020); glutamate synthase (NADPH) large chain: gltB (SBC2_32250); glutamate synthase (NADPH) small chain: gltD (SBC2_32240).
  5-Oxopentanoate <=> Glutarate. 5-Oxopentanoate + NAD+ + H2O <=> Glutarate + NADH + H+ (R02401, EC 1.2.1.20). Catalysed by succinate-semialdehyde dehydrogenase / glutarate-semialdehyde dehydrogenase: gabD_1 (SBC2_37590), araE_1 (SBC2_46920), gabD_3 (SBC2_49730), davD (SBC2_54720), araE_2 (SBC2_55600).
  Glutarate + 2-Oxoglutarate <=> (S)-2-Hydroxyglutarate + Succinate. Glutarate + 2-Oxoglutarate + Oxygen <=> (S)-2-Hydroxyglutarate + Succinate + CO2 (R12216, EC 1.14.11.64). Catalysed by glutarate dioxygenase: glaH (SBC2_52260).
  (S)-2-Hydroxyglutarate <=> 2-Oxoglutarate. (S)-2-Hydroxyglutarate + Quinone <=> 2-Oxoglutarate + Hydroquinone (R12217, EC 1.1.5.13). Catalysed by (S)-2-hydroxyglutarate dehydrogenase: lhgD_2 (SBC2_52270).
  Glutarate <=> Glutaryl-CoA. Glutarate + Succinyl-CoA <=> Glutaryl-CoA + Succinate (R13035, EC 2.8.3.-). Catalysed by glutaryl-CoA transferase: uctC_2 (SBC2_30820).
  Glutaryl-CoA <=> Crotonoyl-CoA. Glutaryl-CoA + Electron-transferring flavoprotein <=> Crotonoyl-CoA + Reduced electron-transferring flavoprotein + CO2 (R02488, EC 1.3.8.6). Catalysed by glutaryl-CoA dehydrogenase: mmgC_1 (SBC2_29850).
  D-Lysine <=> 6-Amino-2-oxohexanoate (R13034). Catalysed by D-lysine oxidase: dadA1_2 (SBC2_19160), dadA1_4 (SBC2_38610).
  Delta1-Piperideine-2-carboxylate <=> L-Pipecolate. L-Pipecolate + NADP+ <=> Delta1-Piperideine-2-carboxylate + NADPH + H+ (R02203, EC 1.5.1.1). Catalysed by 1-piperideine-2-carboxylate/1-pyrroline-2-carboxylate reductase [NAD(P)H]: ocd_1 (SBC2_64960).
  L-2-Aminoadipate 6-semialdehyde <=> L-2-Aminoadipate (R13037). Catalysed by L-aminoadipate-semialdehyde dehydrogenase: gabD_4 (SBC2_59740).
  trans-Cinnamate <=> cis-3-(3-Carboxyethenyl)-3,5-cyclohexadiene-1,2-diol. trans-Cinnamate + Oxygen + NADH + H+ <=> cis-3-(3-Carboxyethenyl)-3,5-cyclohexadiene-1,2-diol + NAD+ (R06783, EC 1.14.12.19). Catalysed by 3-phenylpropionate/trans-cinnamate dioxygenase ferredoxin reductase component: andAa_1 (SBC2_40130), andAa_2 (SBC2_53620), cmtAa (SBC2_81290); 3-phenylpropionate/trans-cinnamate dioxygenase ferredoxin component: doxA_1 (SBC2_40120), doxA_2 (SBC2_53630), nagAb_2 (SBC2_81170).
  trans-3-Hydroxycinnamate <=> trans-2,3-Dihydroxycinnamate. trans-3-Hydroxycinnamate + Oxygen + NADH + H+ <=> trans-2,3-Dihydroxycinnamate + H2O + NAD+ (R06787, EC 1.14.13.127). Catalysed by 3-(3-hydroxy-phenyl)propionate hydroxylase: mhpA_1 (SBC2_07000).
  p-Tolualdehyde <=> Toluate. p-Tolualdehyde + NADP+ + H2O <=> Toluate + NADPH + H+ (R05289, EC 1.2.1.28). Catalysed by benzaldehyde dehydrogenase (NAD): vdh (SBC2_49150).
  2-Methylbenzaldehyde <=> o-Toluate. 2-Methylbenzaldehyde + NADP+ + H2O <=> o-Toluate + NADPH + H+ (R05663, EC 1.2.1.28). Catalysed by benzaldehyde dehydrogenase (NAD): vdh.

This pathway is Microbial metabolism in diverse environments - Caballeronia sp. SBC2.
KEGG pathway caba01120
Class: Pathway map
